Cardiolipin Biosynthesis CL(a-13:0/i-22:0/i-13:0/i-18:0) (SMP0048615, PW049522)

Organism: Homo sapiens
Category: Disease

Steps
1. NADH + Dihydroxyacetone phosphate + Hydrogen Ion => NAD + Glycerol 3-phosphate; catalysed by Glycerol-3-phosphate dehydrogenase [NAD(+)], cytoplasmic (GPD1)
2. Anteisotridecanoyl-CoA + Glycerol 3-phosphate => Coenzyme A + LPA(a-13:0/0:0); catalysed by Glycerol-3-phosphate acyltransferase 1, mitochondrial (GPAM)
3. LPA(a-13:0/0:0) + Isodocosanoyl-CoA => Coenzyme A + PA(a-13:0/i-22:0); catalysed by 1-acyl-sn-glycerol-3-phosphate acyltransferase epsilon (AGPAT5)
4. Cytidine triphosphate + PA(a-13:0/i-22:0) => CDP-DG(a-13:0/i-22:0) + Pyrophosphate; catalysed by Phosphatidate cytidylyltransferase 2 (CDS2); EC 2.7.7.41
5. CDP-DG(a-13:0/i-22:0) + Glycerol 3-phosphate => PGP(a-13:0/i-22:0) + Cytidine monophosphate; catalysed by CDP-diacylglycerol--glycerol-3-phosphate 3-phosphatidyltransferase, mitochondrial (PGS1); EC 2.7.8.5
6. PGP(a-13:0/i-22:0) + Water => PG(a-13:0/i-22:0) + Phosphate; catalysed by Phosphatidylglycerophosphatase and protein-tyrosine phosphatase 1 (PTPMT1)
7. PG(a-13:0/i-22:0) + CDP-DG(i-13:0/i-18:0) => Cytidine monophosphate + CL(a-13:0/i-22:0/i-13:0/i-18:0); catalysed by Cardiolipin synthase (CRLS1)

Linked pathways
Glycolysis via Dihydroxyacetone phosphate

Proteins
Phosphatidate cytidylyltransferase 2 (CDS2, O95674); Cardiolipin synthase (CRLS1, Q9UJA2); CDP-diacylglycerol--glycerol-3-phosphate 3-phosphatidyltransferase, mitochondrial (PGS1, Q32NB8); Glycerol-3-phosphate acyltransferase 1, mitochondrial (GPAM, Q9HCL2); Glycerol-3-phosphate dehydrogenase [NAD(+)], cytoplasmic (GPD1, P21695); Phosphatidylglycerophosphatase and protein-tyrosine phosphatase 1 (PTPMT1, Q8WUK0); 1-acyl-sn-glycerol-3-phosphate acyltransferase epsilon (AGPAT5, Q9NUQ2)

Metabolites
Anteisotridecanoyl-CoA; CDP-DG(a-13:0/i-22:0); CDP-DG(i-13:0/i-18:0); CL(a-13:0/i-22:0/i-13:0/i-18:0); Coenzyme A; Cytidine monophosphate; Cytidine triphosphate; Dihydroxyacetone phosphate; Glycerol 3-phosphate; Hydrogen Ion; Isodocosanoyl-CoA; LPA(a-13:0/0:0); NAD; NADH; PA(a-13:0/i-22:0); PG(a-13:0/i-22:0); PGP(a-13:0/i-22:0); Phosphate; Pyrophosphate; Water

Description
Cardiolipin (CL) is an important component of the inner mitochondrial membrane where it constitutes about 20% of the total lipid composition. It is essential for the optimal function of numerous enzymes that are involved in mitochondrial energy metabolism. (Wikipedia) Cardiolipin biosynthesis occurs mainly in the mitochondria, but there also exists an alternative synthesis route for CDP-diacylglycerol that takes place in the endoplasmic reticulum. This second route may supplement this pathway. All membrane-localized enzymes are coloured dark green in the image. First, dihydroxyacetone phosphate (or glycerone phosphate) from glycolysis is used by the cytosolic enzyme glycerol-3-phosphate dehydrogenase [NAD(+)] to synthesize sn-glycerol 3-phosphate. Second, the mitochondrial outer membrane enzyme glycerol-3-phosphate acyltransferase esterifies an acyl-group to the sn-1 position of sn-glycerol 3-phosphate to form 1-acyl-sn-glycerol 3-phosphate (lysophosphatidic acid or LPA). Third, the enzyme 1-acyl-sn-glycerol-3-phosphate acyltransferase converts LPA into phosphatidic acid (PA or 1,2-diacyl-sn-glycerol 3-phosphate) by esterifying an acyl-group to the sn-2 position of the glycerol backbone. PA is then transferred to the inner mitochondrial membrane to continue cardiolipin synthesis. Fourth, magnesium-dependent phosphatidate cytidylyltransferase catalyzes the conversion of PA into CDP-diacylglycerol. Fifth, CDP-diacylglycerol--glycerol-3-phosphate 3-phosphatidyltransferase synthesizes phosphatidylglycerophosphate (PGP). Sixth, phosphatidylglycerophosphatase and protein-tyrosine phosphatase dephosphorylates PGP to form phosphatidylglycerol (PG). Last, cardiolipin synthase catalyzes the synthesis of cardiolipin by transferring a phosphatidyl group from a second CDP-diacylglycerol to PG. It requires a divalent metal cation cofactor. Newly synthesized cardiolipins undergo remodeling, a process carried out by the enzyme tafazzin. A mutated tafazzin gene disrupts this post-synthetic remodeling and causes Barth syndrome (BTHS), an X-linked human disease (PMID: 16973164). BTHS patients seem to lack acyl specificity and consequently, many potential cardiolipin species can exist (PMID: 16226238).

References
PMID 16678169, PMID 21173190, PMID 22409430, PMID 18238778, PMID 16460752, PMID 24549054, PMID 7772607, PMID 14702039, PMID 17974005